A KEGG organism pathway
Organism: Klebsiella pneumoniae subsp. pneumoniae KPNIH32 (Prokaryotes > Bacteria > Enterobacteria > Klebsiella)
Projected from a reference pathway through KEGG orthologs, so not all of it need apply to this organism.

[Reactions]
* 2-Hydroxy-2,4-pentadienoate => 4-Hydroxy-2-oxopentanoate. 2-Hydroxy-2,4-pentadienoate + H2O <=> 4-Hydroxy-2-oxopentanoate (R02601, EC 4.2.1.80). Catalysed by 2-keto-4-pentenoate hydratase: KPNIH32_15685.
* 4-Hydroxy-2-oxopentanoate => Pyruvate + Acetaldehyde. Acetaldehyde + Pyruvate <=> 4-Hydroxy-2-oxopentanoate (R00750, EC 4.1.3.39). Catalysed by 4-hydroxy 2-oxovalerate aldolase: KPNIH32_15675.
* Acetaldehyde => Acetyl-CoA. Acetaldehyde + CoA + NAD+ <=> Acetyl-CoA + NADH + H+ (R00228, EC 1.2.1.10). Catalysed by acetaldehyde dehydrogenase: KPNIH32_15680.
* 2-Hydroxymuconate <=> gamma-Oxalocrotonate (R03966, EC 5.3.2.6). Catalysed by 4-oxalocrotonate tautomerase: KPNIH32_14520.

This pathway is Dioxin degradation - Klebsiella pneumoniae subsp. pneumoniae KPNIH32.
KEGG pathway kpg00621
Class: Metabolism > Xenobiotics biodegradation and metabolism
